Biosynthesis of secondary metabolites - Chelatococcus daeguensis (part 1 of 2)
KEGG pathway cdq01110
Organism: Chelatococcus daeguensis (Prokaryotes > Bacteria > Alphaproteobacteria > Chelatococcus)
Derived from the reference map by orthology, which does not show that the pathway is active here.
Class: Pathway map

Valine/isoleucine biosynthesis, pyruvate => valine / 2-oxobutanoate => isoleucine (module M00019, complete in this genome):
(1) Pyruvate <=> (S)-2-Acetolactate. (S)-2-Acetolactate + CO2 <=> 2 Pyruvate (R00226, EC 2.2.1.6). Catalysed by acetolactate synthase I/II/III large subunit: BOQ54_01205, BOQ54_12470, BOQ54_17635, BOQ54_19010; acetolactate synthase I/III small subunit: BOQ54_12460.
(2) (S)-2-Acetolactate <=> 3-Hydroxy-3-methyl-2-oxobutanoic acid (R05071, EC 1.1.1.86). Catalysed by ketol-acid reductoisomerase: BOQ54_12445.
(3) 3-Hydroxy-3-methyl-2-oxobutanoic acid <=> (R)-2,3-Dihydroxy-3-methylbutanoate. (R)-2,3-Dihydroxy-3-methylbutanoate + NADP+ <=> 3-Hydroxy-3-methyl-2-oxobutanoic acid + NADPH + H+ (R04440, EC 1.1.1.86). Catalysed by ketol-acid reductoisomerase: BOQ54_12445.
Alternative to steps 2-3: (S)-2-Acetolactate => (R)-2,3-Dihydroxy-3-methylbutanoate. (R)-2,3-Dihydroxy-3-methylbutanoate + NADP+ <=> (S)-2-Acetolactate + NADPH + H+ (R04439, EC 1.1.1.86). Catalysed by ketol-acid reductoisomerase: BOQ54_12445.
(4) (R)-2,3-Dihydroxy-3-methylbutanoate <=> 3-Methyl-2-oxobutanoic acid. (R)-2,3-Dihydroxy-3-methylbutanoate <=> 3-Methyl-2-oxobutanoic acid + H2O (R04441, EC 4.2.1.9). Catalysed by dihydroxy-acid dehydratase: BOQ54_03495, BOQ54_08760.
(5) 3-Methyl-2-oxobutanoic acid <=> L-Valine. L-Valine + 2-Oxoglutarate <=> 3-Methyl-2-oxobutanoic acid + L-Glutamate (R01214, EC 2.6.1.42). Catalysed by branched-chain amino acid aminotransferase: BOQ54_08650, BOQ54_13700.
(6) New starting compound: 2-Oxobutanoate <=> (S)-2-Aceto-2-hydroxybutanoate. Pyruvate + 2-Oxobutanoate <=> (S)-2-Aceto-2-hydroxybutanoate + CO2 (R08648, EC 2.2.1.6). Catalysed by acetolactate synthase I/II/III large subunit: BOQ54_01205, BOQ54_12470, BOQ54_17635, BOQ54_19010; acetolactate synthase I/III small subunit: BOQ54_12460.
(7) (S)-2-Aceto-2-hydroxybutanoate <=> (R)-3-Hydroxy-3-methyl-2-oxopentanoate (R05069, EC 1.1.1.86). Catalysed by ketol-acid reductoisomerase: BOQ54_12445.
(8) (R)-3-Hydroxy-3-methyl-2-oxopentanoate <=> (R)-2,3-Dihydroxy-3-methylpentanoate. (R)-2,3-Dihydroxy-3-methylpentanoate + NADP+ <=> (R)-3-Hydroxy-3-methyl-2-oxopentanoate + NADPH + H+ (R05068, EC 1.1.1.86). Catalysed by ketol-acid reductoisomerase: BOQ54_12445.
(9) (R)-2,3-Dihydroxy-3-methylpentanoate <=> (S)-3-Methyl-2-oxopentanoic acid. (R)-2,3-Dihydroxy-3-methylpentanoate <=> (S)-3-Methyl-2-oxopentanoic acid + H2O (R05070, EC 4.2.1.9). Catalysed by dihydroxy-acid dehydratase: BOQ54_03495, BOQ54_08760.
(10) (S)-3-Methyl-2-oxopentanoic acid <=> L-Isoleucine. L-Isoleucine + 2-Oxoglutarate <=> (S)-3-Methyl-2-oxopentanoic acid + L-Glutamate (R02199, EC 2.6.1.42). Catalysed by branched-chain amino acid aminotransferase: BOQ54_08650, BOQ54_13700.

Histidine biosynthesis, PRPP => histidine (module M00026, complete in this genome):
(1) 5-Phospho-alpha-D-ribose 1-diphosphate <=> 1-(5-Phospho-D-ribosyl)-ATP. 1-(5-Phospho-D-ribosyl)-ATP + Diphosphate <=> ATP + 5-Phospho-alpha-D-ribose 1-diphosphate (R01071, EC 2.4.2.17). Catalysed by ATP phosphoribosyltransferase: BOQ54_05485; ATP phosphoribosyltransferase regulatory subunit: BOQ54_05490.
(2) 1-(5-Phospho-D-ribosyl)-ATP <=> Phosphoribosyl-AMP. 1-(5-Phospho-D-ribosyl)-ATP + H2O <=> Phosphoribosyl-AMP + Diphosphate (R04035, EC 3.6.1.31). Catalysed by phosphoribosyl-ATP pyrophosphohydrolase: BOQ54_00845.
(3) Phosphoribosyl-AMP <=> 5-(5-Phospho-D-ribosylaminoformimino)-1-(5-phosphoribosyl)-imidazole-4-carboxamide. Phosphoribosyl-AMP + H2O <=> 5-(5-Phospho-D-ribosylaminoformimino)-1-(5-phosphoribosyl)-imidazole-4-carboxamide (R04037, EC 3.5.4.19). Catalysed by phosphoribosyl-AMP cyclohydrolase: BOQ54_11650.
(4) 5-(5-Phospho-D-ribosylaminoformimino)-1-(5-phosphoribosyl)-imidazole-4-carboxamide <=> N-(5'-Phospho-D-1'-ribulosylformimino)-5-amino-1-(5''-phospho-D-ribosyl)-4-imidazolecarboxamide (R04640, EC 5.3.1.16). Catalysed by phosphoribosylformimino-5-aminoimidazole carboxamide ribotide isomerase: BOQ54_00855.
(5) N-(5'-Phospho-D-1'-ribulosylformimino)-5-amino-1-(5''-phospho-D-ribosyl)-4-imidazolecarboxamide <=> D-erythro-1-(Imidazol-4-yl)glycerol 3-phosphate. N-(5'-Phospho-D-1'-ribulosylformimino)-5-amino-1-(5''-phospho-D-ribosyl)-4-imidazolecarboxamide + L-Glutamine <=> D-erythro-1-(Imidazol-4-yl)glycerol 3-phosphate + 1-(5'-Phosphoribosyl)-5-amino-4-imidazolecarboxamide + L-Glutamate (R04558, EC 4.3.2.10). Catalysed by imidazole glycerol-phosphate synthase subunit HisF: BOQ54_00850; imidazole glycerol-phosphate synthase subunit HisH: BOQ54_00860.
(6) D-erythro-1-(Imidazol-4-yl)glycerol 3-phosphate <=> 3-(Imidazol-4-yl)-2-oxopropyl phosphate. D-erythro-1-(Imidazol-4-yl)glycerol 3-phosphate <=> 3-(Imidazol-4-yl)-2-oxopropyl phosphate + H2O (R03457, EC 4.2.1.19). Catalysed by imidazoleglycerol-phosphate dehydratase: BOQ54_00870.
(7) 3-(Imidazol-4-yl)-2-oxopropyl phosphate <=> L-Histidinol phosphate. L-Histidinol phosphate + 2-Oxoglutarate <=> 3-(Imidazol-4-yl)-2-oxopropyl phosphate + L-Glutamate (R03243, EC 2.6.1.9). Catalysed by histidinol-phosphate aminotransferase: BOQ54_02840.
(8) L-Histidinol phosphate <=> L-Histidinol. L-Histidinol phosphate + H2O <=> L-Histidinol + Orthophosphate (R03013, EC 3.1.3.15). Catalysed by histidinol-phosphatase: BOQ54_14080.
(9) L-Histidinol <=> L-Histidinal. L-Histidinol + NAD+ <=> L-Histidinal + NADH + H+ (R03012, EC 1.1.1.23). Catalysed by histidinol dehydrogenase: BOQ54_03765.
(10) L-Histidinal <=> L-Histidine. L-Histidinal + H2O + NAD+ <=> L-Histidine + NADH + H+ (R01163, EC 1.1.1.23). Catalysed by histidinol dehydrogenase: BOQ54_03765.

Tryptophan biosynthesis, chorismate => tryptophan (module M00023, complete in this genome):
(1) Chorismate <=> Anthranilate. Chorismate + Ammonia <=> Anthranilate + Pyruvate + H2O (R00985, EC 4.1.3.27). Catalysed by anthranilate synthase component I: BOQ54_09315; anthranilate synthase component II: BOQ54_09310. Alternatively: Chorismate + L-Glutamine <=> Anthranilate + Pyruvate + L-Glutamate (R00986, EC 4.1.3.27). Catalysed by anthranilate synthase component I: BOQ54_09315; anthranilate synthase component II: BOQ54_09310.
(2) Anthranilate <=> N-(5-Phospho-D-ribosyl)anthranilate. N-(5-Phospho-D-ribosyl)anthranilate + Diphosphate <=> Anthranilate + 5-Phospho-alpha-D-ribose 1-diphosphate (R01073, EC 2.4.2.18). Catalysed by anthranilate phosphoribosyltransferase: BOQ54_09305.
(3) N-(5-Phospho-D-ribosyl)anthranilate <=> 1-(2-Carboxyphenylamino)-1-deoxy-D-ribulose 5-phosphate (R03509, EC 5.3.1.24). Catalysed by phosphoribosylanthranilate isomerase: BOQ54_00990.
(4) 1-(2-Carboxyphenylamino)-1-deoxy-D-ribulose 5-phosphate <=> Indoleglycerol phosphate. 1-(2-Carboxyphenylamino)-1-deoxy-D-ribulose 5-phosphate <=> Indoleglycerol phosphate + CO2 + H2O (R03508, EC 4.1.1.48). Catalysed by indole-3-glycerol phosphate synthase: BOQ54_09300.
(5) Indoleglycerol phosphate <=> L-Tryptophan. L-Serine + Indoleglycerol phosphate <=> L-Tryptophan + D-Glyceraldehyde 3-phosphate + H2O (R02722, EC 4.2.1.20). Catalysed by tryptophan synthase alpha chain: BOQ54_01000; tryptophan synthase beta chain: BOQ54_00995.

Threonine biosynthesis, aspartate => homoserine => threonine (module M00018, complete in this genome):
(1) L-Aspartate <=> 4-Phospho-L-aspartate. ATP + L-Aspartate <=> ADP + 4-Phospho-L-aspartate (R00480, EC 2.7.2.4). Catalysed by aspartate kinase: BOQ54_02735.
(2) 4-Phospho-L-aspartate <=> L-Aspartate 4-semialdehyde. L-Aspartate 4-semialdehyde + Orthophosphate + NADP+ <=> 4-Phospho-L-aspartate + NADPH + H+ (R02291, EC 1.2.1.11). Catalysed by aspartate-semialdehyde dehydrogenase: BOQ54_02880.
(3) L-Aspartate 4-semialdehyde <=> L-Homoserine. L-Homoserine + NAD+ <=> L-Aspartate 4-semialdehyde + NADH + H+ (R01773, EC 1.1.1.3). Catalysed by homoserine dehydrogenase: BOQ54_11195. Alternatively: L-Homoserine + NADP+ <=> L-Aspartate 4-semialdehyde + NADPH + H+ (R01775, EC 1.1.1.3). Catalysed by homoserine dehydrogenase: BOQ54_11195.
(4) L-Homoserine <=> O-Phospho-L-homoserine. ATP + L-Homoserine <=> ADP + O-Phospho-L-homoserine (R01771, EC 2.7.1.39). Catalysed by homoserine kinase type II: BOQ54_05635.
(5) O-Phospho-L-homoserine <=> L-Threonine. O-Phospho-L-homoserine + H2O <=> L-Threonine + Orthophosphate (R01466, EC 4.2.3.1). Catalysed by threonine synthase: BOQ54_05780.

Leucine biosynthesis, 2-oxoisovalerate => 2-oxoisocaproate (module M00432, complete in this genome):
(1) 3-Methyl-2-oxobutanoic acid + Acetyl-CoA <=> alpha-Isopropylmalate. alpha-Isopropylmalate + CoA <=> Acetyl-CoA + 3-Methyl-2-oxobutanoic acid + H2O (R01213, EC 2.3.3.13). Catalysed by 2-isopropylmalate synthase: BOQ54_07140, BOQ54_12390.
(2) alpha-Isopropylmalate <=> (2R,3S)-3-Isopropylmalate. alpha-Isopropylmalate <=> 2-Isopropylmaleate + H2O (R03968, EC 4.2.1.33). Catalysed by 3-isopropylmalate/(R)-2-methylmalate dehydratase large subunit: BOQ54_02930; 3-isopropylmalate/(R)-2-methylmalate dehydratase small subunit: BOQ54_02915. Then: (2R,3S)-3-Isopropylmalate <=> 2-Isopropylmaleate + H2O (R04001, EC 4.2.1.33). Catalysed by 3-isopropylmalate/(R)-2-methylmalate dehydratase large subunit: BOQ54_02930; 3-isopropylmalate/(R)-2-methylmalate dehydratase small subunit: BOQ54_02915.
(3) (2R,3S)-3-Isopropylmalate => 4-Methyl-2-oxopentanoate. (2R,3S)-3-Isopropylmalate + NAD+ <=> (2S)-2-Isopropyl-3-oxosuccinate + NADH + H+ (R04426, EC 1.1.1.85). Catalysed by 3-isopropylmalate dehydrogenase: BOQ54_02895. Then: 4-Methyl-2-oxopentanoate + CO2 <=> (2S)-2-Isopropyl-3-oxosuccinate (R01652). Non-enzymatic.

dTDP-L-Rha biosynthesis, Glc-1P => dTDP-L-Rha (module M00793, complete in this genome):
(1) D-Glucose 1-phosphate <=> dTDP-glucose. dTTP + D-Glucose 1-phosphate <=> Diphosphate + dTDP-glucose (R02328, EC 2.7.7.24). Catalysed by glucose-1-phosphate thymidylyltransferase: BOQ54_15575.
(2) dTDP-glucose <=> dTDP-4-oxo-6-deoxy-D-glucose. dTDP-glucose <=> dTDP-4-oxo-6-deoxy-D-glucose + H2O (R06513, EC 4.2.1.46). Catalysed by dTDP-glucose 4,6-dehydratase: BOQ54_15560.
(3) dTDP-4-oxo-6-deoxy-D-glucose <=> dTDP-4-dehydro-beta-L-rhamnose (R06514, EC 5.1.3.13). Catalysed by dTDP-4-dehydrorhamnose 3,5-epimerase: BOQ54_15565.
(4) dTDP-4-dehydro-beta-L-rhamnose <=> dTDP-L-rhamnose. dTDP-L-rhamnose + NADP+ <=> dTDP-4-dehydro-beta-L-rhamnose + NADPH + H+ (R02777, EC 1.1.1.133). Catalysed by dTDP-4-dehydrorhamnose reductase: BOQ54_15570.

Cysteine biosynthesis, serine => cysteine (module M00021, complete in this genome):
(1) L-Serine <=> O-Acetyl-L-serine. L-Serine + Acetyl-CoA <=> O-Acetyl-L-serine + CoA (R00586, EC 2.3.1.30). Catalysed by serine O-acetyltransferase: BOQ54_11710.
(2) O-Acetyl-L-serine + Hydrogen sulfide <=> L-Cysteine. O-Acetyl-L-serine + Hydrogen sulfide <=> L-Cysteine + Acetate (R00897, EC 2.5.1.47). Catalysed by cysteine synthase: BOQ54_00495, BOQ54_04190, BOQ54_09555, BOQ54_12275.

Riboflavin biosynthesis, plants and bacteria, GTP => riboflavin/FMN/FAD (module M00125, partly present):
(1) GTP <=> 2,5-Diamino-6-(5-phospho-D-ribosylamino)pyrimidin-4(3H)-one. GTP + 4 H2O <=> Formate + 2,5-Diamino-6-(5-phospho-D-ribosylamino)pyrimidin-4(3H)-one + 2 Orthophosphate (R00425, EC 3.5.4.25). Catalysed by GTP cyclohydrolase II: BOQ54_13400; 3,4-dihydroxy 2-butanone 4-phosphate synthase / GTP cyclohydrolase II: BOQ54_06190.
(2) 2,5-Diamino-6-(5-phospho-D-ribosylamino)pyrimidin-4(3H)-one <=> 5-Amino-6-(5'-phosphoribosylamino)uracil. 2,5-Diamino-6-(5-phospho-D-ribosylamino)pyrimidin-4(3H)-one + H2O <=> 5-Amino-6-(5'-phosphoribosylamino)uracil + Ammonia (R03459, EC 3.5.4.26). Catalysed by diaminohydroxyphosphoribosylaminopyrimidine deaminase / 5-amino-6-(5-phosphoribosylamino)uracil reductase: BOQ54_08105, BOQ54_13405.
(3) 5-Amino-6-(5'-phosphoribosylamino)uracil <=> 5-Amino-6-(5'-phospho-D-ribitylamino)uracil. 5-Amino-6-(5'-phospho-D-ribitylamino)uracil + NADP+ <=> 5-Amino-6-(5'-phosphoribosylamino)uracil + NADPH + H+ (R03458, EC 1.1.1.193). Catalysed by diaminohydroxyphosphoribosylaminopyrimidine deaminase / 5-amino-6-(5-phosphoribosylamino)uracil reductase: BOQ54_08105, BOQ54_13405.
(4) 5-Amino-6-(5'-phospho-D-ribitylamino)uracil <=> 5-Amino-6-(1-D-ribitylamino)uracil. Reaction R07280. No gene is listed for this step.
(5) New starting compound: D-Ribulose 5-phosphate <=> L-3,4-Dihydroxybutan-2-one 4-phosphate. D-Ribulose 5-phosphate <=> L-3,4-Dihydroxybutan-2-one 4-phosphate + Formate (R07281, EC 4.1.99.12). Catalysed by 3,4-dihydroxy 2-butanone 4-phosphate synthase / GTP cyclohydrolase II: BOQ54_06190.
(6) 5-Amino-6-(1-D-ribitylamino)uracil + L-3,4-Dihydroxybutan-2-one 4-phosphate <=> 6,7-Dimethyl-8-(D-ribityl)lumazine. 5-Amino-6-(1-D-ribitylamino)uracil + L-3,4-Dihydroxybutan-2-one 4-phosphate <=> 6,7-Dimethyl-8-(D-ribityl)lumazine + 2 H2O + Orthophosphate (R04457, EC 2.5.1.78). Catalysed by 6,7-dimethyl-8-ribityllumazine synthase: BOQ54_08115.
(7) 6,7-Dimethyl-8-(D-ribityl)lumazine <=> Riboflavin. 2 6,7-Dimethyl-8-(D-ribityl)lumazine <=> Riboflavin + 5-Amino-6-(1-D-ribitylamino)uracil (R00066, EC 2.5.1.9). Catalysed by riboflavin synthase: BOQ54_08110.
(8) Riboflavin <=> FMN. ATP + Riboflavin <=> ADP + FMN (R00549, EC 2.7.1.26). Catalysed by riboflavin kinase / FMN adenylyltransferase: BOQ54_05410.
(9) FMN <=> FAD. ATP + FMN <=> Diphosphate + FAD (R00161, EC 2.7.7.2). Catalysed by riboflavin kinase / FMN adenylyltransferase: BOQ54_05410.

Heme biosynthesis, plants and bacteria, glutamate => heme (module M00121, partly present):
(1) L-Glutamate <=> L-Glutamyl-tRNA(Glu). tRNA(Glu) + L-Glutamate + ATP <=> L-Glutamyl-tRNA(Glu) + Diphosphate + AMP (R05578, EC 6.1.1.17). Catalysed by glutamyl-tRNA synthetase: BOQ54_07085, BOQ54_09275.
(2) L-Glutamyl-tRNA(Glu) <=> (S)-4-Amino-5-oxopentanoate. Reaction R04109. No gene is listed for this step.
(3) (S)-4-Amino-5-oxopentanoate <=> 5-Aminolevulinate. Reaction R02272. No gene is listed for this step.
(4) 5-Aminolevulinate <=> Porphobilinogen. 2 5-Aminolevulinate <=> Porphobilinogen + 2 H2O (R00036, EC 4.2.1.24). Catalysed by porphobilinogen synthase: BOQ54_08070.
(5) Porphobilinogen <=> Hydroxymethylbilane. 4 Porphobilinogen + H2O <=> Hydroxymethylbilane + 4 Ammonia (R00084, EC 2.5.1.61). Catalysed by hydroxymethylbilane synthase: BOQ54_02075.
(6) Hydroxymethylbilane <=> Uroporphyrinogen III. Hydroxymethylbilane <=> Uroporphyrinogen III + H2O (R03165, EC 4.2.1.75). Catalysed by uroporphyrinogen-III synthase: BOQ54_02080.
(7) Uroporphyrinogen III <=> Coproporphyrinogen III. Uroporphyrinogen III <=> Coproporphyrinogen III + 4 CO2 (R03197, EC 4.1.1.37). Catalysed by uroporphyrinogen decarboxylase: BOQ54_00780.
(8) Coproporphyrinogen III <=> Protoporphyrinogen IX. Coproporphyrinogen III + Oxygen <=> Protoporphyrinogen IX + 2 CO2 + 2 H2O (R03220, EC 1.3.3.3). Catalysed by coproporphyrinogen III oxidase: BOQ54_13270. Alternatively: Coproporphyrinogen III + 2 S-Adenosyl-L-methionine <=> Protoporphyrinogen IX + 2 CO2 + 2 L-Methionine + 2 5'-Deoxyadenosine (R06895, EC 1.3.98.3). Catalysed by oxygen-independent coproporphyrinogen III oxidase: BOQ54_06345.
(9) Protoporphyrinogen IX => Protoporphyrin. Protoporphyrinogen IX + 3 Acceptor <=> Protoporphyrin + 3 Reduced acceptor (R12605, EC 1.3.99.-). Catalysed by protoporphyrinogen IX oxidase: BOQ54_00775, BOQ54_15500.
(10) Protoporphyrin <=> Heme. Protoporphyrin + Fe2+ <=> Heme + 2 H+ (R00310, EC 4.98.1.1). Catalysed by protoporphyrin/coproporphyrin ferrochelatase: BOQ54_14160.

C5 isoprenoid biosynthesis, non-mevalonate pathway (module M00096, partly present):
(1) D-Glyceraldehyde 3-phosphate + Pyruvate <=> 1-Deoxy-D-xylulose 5-phosphate. Pyruvate + D-Glyceraldehyde 3-phosphate <=> 1-Deoxy-D-xylulose 5-phosphate + CO2 (R05636, EC 2.2.1.7). Catalysed by 1-deoxy-D-xylulose-5-phosphate synthase: BOQ54_06080.
(2) 1-Deoxy-D-xylulose 5-phosphate <=> 2-C-Methyl-D-erythritol 4-phosphate. 2-C-Methyl-D-erythritol 4-phosphate + NADP+ <=> 1-Deoxy-D-xylulose 5-phosphate + NADPH + H+ (R05688, EC 1.1.1.267). Catalysed by 1-deoxy-D-xylulose-5-phosphate reductoisomerase: BOQ54_09230.
(3) 2-C-Methyl-D-erythritol 4-phosphate <=> 4-(Cytidine 5'-diphospho)-2-C-methyl-D-erythritol. 2-C-Methyl-D-erythritol 4-phosphate + CTP <=> 4-(Cytidine 5'-diphospho)-2-C-methyl-D-erythritol + Diphosphate (R05633, EC 2.7.7.60). Catalysed by 2-C-methyl-D-erythritol 4-phosphate cytidylyltransferase / 2-C-methyl-D-erythritol 2,4-cyclodiphosphate synthase: ispDF (BOQ54_09425).
(4) 4-(Cytidine 5'-diphospho)-2-C-methyl-D-erythritol <=> 2-Phospho-4-(cytidine 5'-diphospho)-2-C-methyl-D-erythritol. 4-(Cytidine 5'-diphospho)-2-C-methyl-D-erythritol + ATP <=> 2-Phospho-4-(cytidine 5'-diphospho)-2-C-methyl-D-erythritol + ADP (R05634, EC 2.7.1.148). Catalysed by 4-diphosphocytidyl-2-C-methyl-D-erythritol kinase: BOQ54_05880.
(5) 2-Phospho-4-(cytidine 5'-diphospho)-2-C-methyl-D-erythritol <=> 2-C-Methyl-D-erythritol 2,4-cyclodiphosphate. 2-Phospho-4-(cytidine 5'-diphospho)-2-C-methyl-D-erythritol <=> 2-C-Methyl-D-erythritol 2,4-cyclodiphosphate + CMP (R05637, EC 4.6.1.12). Catalysed by 2-C-methyl-D-erythritol 4-phosphate cytidylyltransferase / 2-C-methyl-D-erythritol 2,4-cyclodiphosphate synthase: ispDF.
(6) 2-C-Methyl-D-erythritol 2,4-cyclodiphosphate <=> 1-Hydroxy-2-methyl-2-butenyl 4-diphosphate. 2-C-Methyl-D-erythritol 2,4-cyclodiphosphate + 2 Reduced ferredoxin <=> 1-Hydroxy-2-methyl-2-butenyl 4-diphosphate + H2O + 2 Oxidized ferredoxin (R08689, EC 1.17.7.1). Catalysed by (E)-4-hydroxy-3-methylbut-2-enyl-diphosphate synthase: BOQ54_01460. Alternatively: 1-Hydroxy-2-methyl-2-butenyl 4-diphosphate + H2O + Oxidized flavodoxin <=> 2-C-Methyl-D-erythritol 2,4-cyclodiphosphate + Reduced flavodoxin (R10859, EC 1.17.7.3). Catalysed by (E)-4-hydroxy-3-methylbut-2-enyl-diphosphate synthase: BOQ54_01460.
(7) 1-Hydroxy-2-methyl-2-butenyl 4-diphosphate <=> Isopentenyl diphosphate. 1-Hydroxy-2-methyl-2-butenyl 4-diphosphate + 2 Reduced ferredoxin + 2 H+ <=> Isopentenyl diphosphate + 2 Oxidized ferredoxin + H2O (R05884, EC 1.17.7.4). Catalysed by 4-hydroxy-3-methylbut-2-en-1-yl diphosphate reductase: BOQ54_05630.
(8) Isopentenyl diphosphate <=> Dimethylallyl diphosphate. Reaction R01123. No gene is listed for this step.

Lysine biosynthesis, DAP aminotransferase pathway, aspartate => lysine (module M00527, partly present):
(1) L-Aspartate <=> 4-Phospho-L-aspartate. Reaction R00480 (BOQ54_02735), as in step 1 of module M00018.
(2) 4-Phospho-L-aspartate <=> L-Aspartate 4-semialdehyde. Reaction R02291 (BOQ54_02880), as in step 2 of module M00018.
(3) L-Aspartate 4-semialdehyde <=> (2S,4S)-4-Hydroxy-2,3,4,5-tetrahydrodipicolinate. L-Aspartate 4-semialdehyde + Pyruvate <=> (2S,4S)-4-Hydroxy-2,3,4,5-tetrahydrodipicolinate + H2O (R10147, EC 4.3.3.7). Catalysed by 4-hydroxy-tetrahydrodipicolinate synthase: BOQ54_00695, BOQ54_01725, BOQ54_03540, BOQ54_07500, BOQ54_17750, BOQ54_18255.
(4) (2S,4S)-4-Hydroxy-2,3,4,5-tetrahydrodipicolinate <=> 2,3,4,5-Tetrahydrodipicolinate. 2,3,4,5-Tetrahydrodipicolinate + NAD+ + H2O <=> (2S,4S)-4-Hydroxy-2,3,4,5-tetrahydrodipicolinate + NADH + H+ (R04198, EC 1.17.1.8). Catalysed by 4-hydroxy-tetrahydrodipicolinate reductase: BOQ54_13150, BOQ54_16715. Alternatively: 2,3,4,5-Tetrahydrodipicolinate + NADP+ + H2O <=> (2S,4S)-4-Hydroxy-2,3,4,5-tetrahydrodipicolinate + NADPH + H+ (R04199, EC 1.17.1.8). Catalysed by 4-hydroxy-tetrahydrodipicolinate reductase: BOQ54_13150, BOQ54_16715.
(5) 2,3,4,5-Tetrahydrodipicolinate <=> LL-2,6-Diaminoheptanedioate. Reaction R07613. No gene is listed for this step.
(6) LL-2,6-Diaminoheptanedioate <=> meso-2,6-Diaminoheptanedioate (R02735, EC 5.1.1.7). Catalysed by diaminopimelate epimerase: BOQ54_03910.
(7) meso-2,6-Diaminoheptanedioate <=> L-Lysine. meso-2,6-Diaminoheptanedioate <=> L-Lysine + CO2 (R00451, EC 4.1.1.20). Catalysed by diaminopimelate decarboxylase: BOQ54_04335.

Ubiquinone biosynthesis, O2-independent, prokaryotes, chorismate (+ polyprenyl-PP) => ubiquinol (module M00989, partly present):
(1) Chorismate <=> 4-Hydroxybenzoate. Reaction R01302. No gene is listed for this step.
(2) 4-Hydroxybenzoate + all-trans-Polyprenyl diphosphate <=> 4-Hydroxy-3-polyprenylbenzoate. all-trans-Polyprenyl diphosphate + 4-Hydroxybenzoate <=> 4-Hydroxy-3-polyprenylbenzoate + Diphosphate (R05000, EC 2.5.1.39). Catalysed by 4-hydroxybenzoate polyprenyltransferase: BOQ54_05565.
(3) 4-Hydroxy-3-polyprenylbenzoate <=> 2-Polyprenylphenol. 2-Polyprenylphenol + CO2 <=> 4-Hydroxy-3-polyprenylbenzoate (R04985, EC 4.1.1.98). Catalysed by 4-hydroxy-3-polyprenylbenzoate decarboxylase: BOQ54_17995; flavin prenyltransferase: BOQ54_18000.
(4) 2-Polyprenylphenol <=> 2-Polyprenyl-6-hydroxyphenol. 2-Polyprenylphenol + Prephenate + Acceptor <=> 2-Polyprenyl-6-hydroxyphenol + Phenylpyruvate + CO2 + Reduced acceptor (R13439, EC 1.97.1.15). Catalysed by 2-(all-trans-polyprenyl)phenol 6-hydroxylase (prephenate) UbiU: BOQ54_17985; 2-(all-trans-polyprenyl)phenol 6-hydroxylase (prephenate) UbiV: BOQ54_17980.
(5) 2-Polyprenyl-6-hydroxyphenol <=> 2-Polyprenyl-6-methoxyphenol. 2-Polyprenyl-6-hydroxyphenol + S-Adenosyl-L-methionine <=> 2-Polyprenyl-6-methoxyphenol + S-Adenosyl-L-homocysteine (R08769, EC 2.1.1.222). Catalysed by 2-polyprenyl-6-hydroxyphenyl methylase / 3-demethylubiquinone-9 3-methyltransferase: BOQ54_02740.
(6) 2-Polyprenyl-6-methoxyphenol <=> 2-Methoxy-6-all-trans-polyprenyl-1,4-benzoquinol. 2-Polyprenyl-6-methoxyphenol + Prephenate + Acceptor <=> 2-Methoxy-6-all-trans-polyprenyl-1,4-benzoquinol + Phenylpyruvate + CO2 + Reduced acceptor (R13440, EC 1.97.1.15). Catalysed by 2-(all-trans-polyprenyl)phenol 6-hydroxylase (prephenate) UbiU: BOQ54_17985; 2-(all-trans-polyprenyl)phenol 6-hydroxylase (prephenate) UbiV: BOQ54_17980.
(7) 2-Methoxy-6-all-trans-polyprenyl-1,4-benzoquinol <=> 5-Methoxy-2-methyl-3-(all-trans-polyprenyl)benzene-1,4-diol. S-Adenosyl-L-methionine + 2-Methoxy-6-all-trans-polyprenyl-1,4-benzoquinol <=> S-Adenosyl-L-homocysteine + 5-Methoxy-2-methyl-3-(all-trans-polyprenyl)benzene-1,4-diol (R09737, EC 2.1.1.201). Catalysed by demethylmenaquinone methyltransferase / 2-methoxy-6-polyprenyl-1,4-benzoquinol methylase: BOQ54_00520.
(8) 5-Methoxy-2-methyl-3-(all-trans-polyprenyl)benzene-1,4-diol <=> 3-Demethylubiquinol. 5-Methoxy-2-methyl-3-(all-trans-polyprenyl)benzene-1,4-diol + Prephenate + Acceptor <=> 3-Demethylubiquinol + Phenylpyruvate + CO2 + Reduced acceptor (R13441, EC 1.97.1.15). Catalysed by 2-(all-trans-polyprenyl)phenol 6-hydroxylase (prephenate) UbiU: BOQ54_17985; 2-(all-trans-polyprenyl)phenol 6-hydroxylase (prephenate) UbiV: BOQ54_17980.
(9) 3-Demethylubiquinol <=> Ubiquinol. S-Adenosyl-L-methionine + 3-Demethylubiquinol <=> S-Adenosyl-L-homocysteine + Ubiquinol (R12657, EC 2.1.1.64). Catalysed by 2-polyprenyl-6-hydroxyphenyl methylase / 3-demethylubiquinone-9 3-methyltransferase: BOQ54_02740.

Shikimate pathway, phosphoenolpyruvate + erythrose-4P => chorismate (module M00022, partly present):
(1) Phosphoenolpyruvate + D-Erythrose 4-phosphate <=> 2-Dehydro-3-deoxy-D-arabino-heptonate 7-phosphate. Phosphoenolpyruvate + D-Erythrose 4-phosphate + H2O <=> 2-Dehydro-3-deoxy-D-arabino-heptonate 7-phosphate + Orthophosphate (R01826, EC 2.5.1.54). Catalysed by 3-deoxy-7-phosphoheptulonate synthase: BOQ54_07065.
(2) 2-Dehydro-3-deoxy-D-arabino-heptonate 7-phosphate <=> 3-Dehydroquinate. Reaction R03083. No gene is listed for this step.
(3) 3-Dehydroquinate <=> 3-Dehydroshikimate. 3-Dehydroquinate <=> 3-Dehydroshikimate + H2O (R03084, EC 4.2.1.10). Catalysed by 3-dehydroquinate dehydratase II: BOQ54_08865, BOQ54_16860.
(4) 3-Dehydroshikimate <=> Shikimate. Shikimate + NADP+ <=> 3-Dehydroshikimate + NADPH + H+ (R02413, EC 1.1.1.25). Catalysed by shikimate dehydrogenase: BOQ54_00795.
(5) Shikimate <=> Shikimate 3-phosphate. ATP + Shikimate <=> ADP + Shikimate 3-phosphate (R02412, EC 2.7.1.71). Catalysed by shikimate kinase: BOQ54_02680.
(6) Shikimate 3-phosphate <=> 5-O-(1-Carboxyvinyl)-3-phosphoshikimate. Phosphoenolpyruvate + Shikimate 3-phosphate <=> Orthophosphate + 5-O-(1-Carboxyvinyl)-3-phosphoshikimate (R03460, EC 2.5.1.19). Catalysed by 3-phosphoshikimate 1-carboxyvinyltransferase: BOQ54_16580.
(7) 5-O-(1-Carboxyvinyl)-3-phosphoshikimate <=> Chorismate. 5-O-(1-Carboxyvinyl)-3-phosphoshikimate <=> Chorismate + Orthophosphate (R01714, EC 4.2.3.5). Catalysed by chorismate synthase: BOQ54_06185.

Siroheme biosynthesis, glutamyl-tRNA => siroheme (module M00846, partly present):
(1) L-Glutamyl-tRNA(Glu) <=> (S)-4-Amino-5-oxopentanoate. Reaction R04109. No gene is listed for this step.
(2) (S)-4-Amino-5-oxopentanoate <=> 5-Aminolevulinate. Reaction R02272. No gene is listed for this step.
(3) 5-Aminolevulinate <=> Porphobilinogen. Reaction R00036 (BOQ54_08070), as in step 4 of module M00121.
(4) Porphobilinogen <=> Hydroxymethylbilane. Reaction R00084 (BOQ54_02075), as in step 5 of module M00121.
(5) Hydroxymethylbilane <=> Uroporphyrinogen III. Reaction R03165 (BOQ54_02080), as in step 6 of module M00121.
(6) Uroporphyrinogen III <=> Precorrin 2. 2 S-Adenosyl-L-methionine + Uroporphyrinogen III <=> 2 S-Adenosyl-L-homocysteine + Precorrin 2 (R03194, EC 2.1.1.107). Catalysed by uroporphyrin-III C-methyltransferase / precorrin-2 dehydrogenase / sirohydrochlorin ferrochelatase: BOQ54_07240, BOQ54_15750; uroporphyrin-III C-methyltransferase: BOQ54_02640.
(7) Precorrin 2 <=> Sirohydrochlorin. Precorrin 2 + NAD+ <=> Sirohydrochlorin + NADH + H+ (R03947, EC 1.3.1.76). Catalysed by uroporphyrin-III C-methyltransferase / precorrin-2 dehydrogenase / sirohydrochlorin ferrochelatase: BOQ54_07240, BOQ54_15750.
(8) Sirohydrochlorin <=> Siroheme. Siroheme + 2 H+ <=> Fe2+ + Sirohydrochlorin (R02864, EC 4.99.1.4). Catalysed by uroporphyrin-III C-methyltransferase / precorrin-2 dehydrogenase / sirohydrochlorin ferrochelatase: BOQ54_07240, BOQ54_15750.

Glyoxylate cycle (module M00012, partly present):
(1) Acetyl-CoA + Oxaloacetate <=> Citrate. Citrate + CoA <=> Acetyl-CoA + H2O + Oxaloacetate (R00351, EC 2.3.3.1). Catalysed by citrate synthase: BOQ54_09270, BOQ54_18635, BOQ54_18640.
(2) Citrate <=> cis-Aconitate. Citrate <=> cis-Aconitate + H2O (R01325, EC 4.2.1.3). Catalysed by aconitate hydratase: BOQ54_02290.
(3) cis-Aconitate <=> Isocitrate. Isocitrate <=> cis-Aconitate + H2O (R01900, EC 4.2.1.3). Catalysed by aconitate hydratase: BOQ54_02290.
(4) Isocitrate <=> Glyoxylate. Reaction R00479. No gene is listed for this step.
(5) Acetyl-CoA + Glyoxylate <=> (S)-Malate. (S)-Malate + CoA <=> Acetyl-CoA + H2O + Glyoxylate (R00472, EC 2.3.3.9). Catalysed by malate synthase: BOQ54_10075.
(6) (S)-Malate <=> Oxaloacetate. (S)-Malate + NAD+ <=> Oxaloacetate + NADH + H+ (R00342, EC 1.1.1.37). Catalysed by malate dehydrogenase: BOQ54_01960.

Ornithine-ammonia cycle (module M00978, partly present):
(1) Ammonia <=> L-Glutamine. ATP + L-Glutamate + Ammonia <=> ADP + Orthophosphate + L-Glutamine (R00253, EC 6.3.1.2). Catalysed by glutamine synthetase: BOQ54_07685, BOQ54_08985.
(2) L-Glutamine <=> Carbamoyl phosphate. 2 ATP + L-Glutamine + HCO3- + H2O <=> 2 ADP + Orthophosphate + L-Glutamate + Carbamoyl phosphate (R00575, EC 6.3.5.5). Catalysed by carbamoyl-phosphate synthase large subunit: BOQ54_12995; carbamoyl-phosphate synthase small subunit: BOQ54_12990.
(3) Carbamoyl phosphate <=> L-Citrulline. Carbamoyl phosphate + L-Ornithine <=> Orthophosphate + L-Citrulline (R01398, EC 2.1.3.3). Catalysed by ornithine carbamoyltransferase: BOQ54_02410.
(4) L-Citrulline <=> N-(L-Arginino)succinate. ATP + L-Citrulline + L-Aspartate <=> AMP + Diphosphate + N-(L-Arginino)succinate (R01954, EC 6.3.4.5). Catalysed by argininosuccinate synthase: BOQ54_15980.
(5) N-(L-Arginino)succinate <=> L-Arginine. N-(L-Arginino)succinate <=> Fumarate + L-Arginine (R01086, EC 4.3.2.1). Catalysed by argininosuccinate lyase: BOQ54_00470.
(6) L-Arginine <=> CO2 + Ammonia. Reaction R13308. No gene is listed for this step.

Pantothenate biosynthesis, valine/L-aspartate => pantothenate (module M00119, partly present):
(1) L-Valine <=> 3-Methyl-2-oxobutanoic acid. Reaction R01214 (BOQ54_08650, BOQ54_13700), as in step 5 of module M00019.
(2) 3-Methyl-2-oxobutanoic acid <=> 2-Dehydropantoate. 5,10-Methylenetetrahydrofolate + 3-Methyl-2-oxobutanoic acid + H2O <=> Tetrahydrofolate + 2-Dehydropantoate (R01226, EC 2.1.2.11). Catalysed by 3-methyl-2-oxobutanoate hydroxymethyltransferase: BOQ54_07890.
(3) 2-Dehydropantoate <=> (R)-Pantoate. Reaction R02472. No gene is listed for this step.
(4) New starting compound: L-Aspartate <=> beta-Alanine. Reaction R00489. No gene is listed for this step.
(5) (R)-Pantoate + beta-Alanine <=> Pantothenate. ATP + (R)-Pantoate + beta-Alanine <=> AMP + Diphosphate + Pantothenate (R02473, EC 6.3.2.1). Catalysed by pantoate--beta-alanine ligase: BOQ54_10720.

C10-C20 isoprenoid biosynthesis, bacteria (module M00364, partly present):
(1) Dimethylallyl diphosphate + Isopentenyl diphosphate <=> Geranyl diphosphate. Dimethylallyl diphosphate + Isopentenyl diphosphate <=> Diphosphate + Geranyl diphosphate (R01658, EC 2.5.1.1). Catalysed by farnesyl diphosphate synthase: BOQ54_01450.
(2) Geranyl diphosphate + Isopentenyl diphosphate <=> trans,trans-Farnesyl diphosphate. Geranyl diphosphate + Isopentenyl diphosphate <=> Diphosphate + trans,trans-Farnesyl diphosphate (R02003, EC 2.5.1.10). Catalysed by farnesyl diphosphate synthase: BOQ54_01450.
(3) trans,trans-Farnesyl diphosphate + Isopentenyl diphosphate <=> Geranylgeranyl diphosphate. Reaction R02061. No gene is listed for this step.

Further reactions:
Geranylgeranyl diphosphate <=> Prephytoene diphosphate. 2 Geranylgeranyl diphosphate <=> Diphosphate + Prephytoene diphosphate (R02065, EC 2.5.1.32). Catalysed by 15-cis-phytoene synthase: BOQ54_10320.
Prephytoene diphosphate <=> 15-cis-Phytoene. Prephytoene diphosphate <=> Diphosphate + 15-cis-Phytoene (R04218, EC 2.5.1.32). Catalysed by 15-cis-phytoene synthase: BOQ54_10320.
Acetyl-CoA <=> Acetoacetyl-CoA. 2 Acetyl-CoA <=> CoA + Acetoacetyl-CoA (R00238, EC 2.3.1.9). Catalysed by acetyl-CoA C-acetyltransferase: BOQ54_02355, BOQ54_02480, BOQ54_15845.
trans-Anhydromevalonate 5-phosphate <=> Isopentenyl phosphate. trans-Anhydromevalonate 5-phosphate <=> Isopentenyl phosphate + CO2 (R12895, EC 4.1.1.126). Catalysed by flavin prenyltransferase: BOQ54_18000.
(5S,6S)-6-Amino-5-hydroxycyclohexa-1,3-diene-1-carboxylate <=> (1R,6S)-6-Amino-5-oxocyclohex-2-ene-1-carboxylate (R09707, EC 5.3.3.17). Catalysed by trans-2,3-dihydro-3-hydroxyanthranilate isomerase: BOQ54_12405.
2-Phosphoglycolate <=> Glycolate. 2-Phosphoglycolate + H2O <=> Glycolate + Orthophosphate (R01334, EC 3.1.3.18). Catalysed by phosphoglycolate phosphatase: BOQ54_07005, BOQ54_07760, BOQ54_11295, BOQ54_17425.
Glycolate + Oxygen <=> Glyoxylate + Hydrogen peroxide (R00475, EC 1.1.3.15). Catalysed by glycolate dehydrogenase FAD-linked subunit: BOQ54_05325; glycolate dehydrogenase FAD-binding subunit: BOQ54_05330; glycolate dehydrogenase iron-sulfur subunit: BOQ54_05335.
Hydrogen peroxide <=> Oxygen. 2 Hydrogen peroxide <=> Oxygen + 2 H2O (R00009, EC 1.11.1.6). Catalysed by catalase: BOQ54_07880.
Glycine <=> L-Serine. 5,10-Methylenetetrahydrofolate + Glycine + H2O <=> Tetrahydrofolate + L-Serine (R00945, EC 2.1.2.1). Catalysed by glycine hydroxymethyltransferase: glyA (BOQ54_08095).
Hydroxypyruvate <=> D-Glycerate. D-Glycerate + NAD+ <=> Hydroxypyruvate + NADH + H+ (R01388, EC 1.1.1.26, 1.1.1.81). Catalysed by glyoxylate reductase: BOQ54_00165; glyoxylate/hydroxypyruvate reductase: BOQ54_16015, BOQ54_16905.
Hydroxypyruvate <=> D-Glycerate. D-Glycerate + NADP+ <=> Hydroxypyruvate + NADPH + H+ (R01392, EC 1.1.1.79, 1.1.1.81). Catalysed by glyoxylate/hydroxypyruvate reductase: BOQ54_16015, BOQ54_16905.
Glycine <=> Ammonia. Glycine + Tetrahydrofolate + NAD+ <=> 5,10-Methylenetetrahydrofolate + Ammonia + CO2 + NADH + H+ (R01221, EC 1.4.1.27). Catalysed by glycine cleavage system P protein (glycine dehydrogenase) subunit 1: BOQ54_05715; glycine cleavage system P protein (glycine dehydrogenase) subunit 2: BOQ54_05710; dihydrolipoyl dehydrogenase: BOQ54_01935, BOQ54_09400, BOQ54_12935; glycine cleavage system T protein (aminomethyltransferase): gcvT (BOQ54_05725); glycine cleavage system H protein: BOQ54_05720.
Demethylmenaquinol <=> Menaquinol. Demethylmenaquinol + S-Adenosyl-L-methionine <=> Menaquinol + S-Adenosyl-L-homocysteine (R09736, EC 2.1.1.163). Catalysed by demethylmenaquinone methyltransferase / 2-methoxy-6-polyprenyl-1,4-benzoquinol methylase: BOQ54_00520.
2-Polyprenyl-6-methoxyphenol <=> 2-Methoxy-6-all-trans-polyprenyl-1,4-benzoquinol. 2-Polyprenyl-6-methoxyphenol + Oxygen <=> 2-Methoxy-6-all-trans-polyprenyl-1,4-benzoquinol + H2O (R12658, EC 1.14.13.-). Catalysed by 2-octaprenyl-6-methoxyphenol hydroxylase: BOQ54_01610, BOQ54_08940.
D-Fructose 6-phosphate <=> D-Mannose 6-phosphate. D-Mannose 6-phosphate <=> D-Fructose 6-phosphate (R00772, EC 5.3.1.8). Catalysed by mannose-1-phosphate guanylyltransferase / mannose-6-phosphate isomerase: BOQ54_18740.
D-Mannose 6-phosphate <=> D-Mannose 1-phosphate (R01818, EC 5.4.2.8). Catalysed by phosphomannomutase / phosphoglucomutase: BOQ54_16165.
D-Mannose 1-phosphate <=> GDP-mannose. GTP + D-Mannose 1-phosphate <=> Diphosphate + GDP-mannose (R00885, EC 2.7.7.13). Catalysed by mannose-1-phosphate guanylyltransferase / mannose-6-phosphate isomerase: BOQ54_18740.
L-Galactose <=> L-Galactono-1,4-lactone. L-Galactose + NAD+ <=> L-Galactono-1,4-lactone + NADH + H+ (R07675, EC 1.1.1.122). Catalysed by D-threo-aldose 1-dehydrogenase: BOQ54_01515.
Glycine <=> 5-Aminolevulinate. Succinyl-CoA + Glycine <=> 5-Aminolevulinate + CoA + CO2 (R00830, EC 2.3.1.37). Catalysed by 5-aminolevulinate synthase: BOQ54_03745.
Anthraniloyl-CoA <=> 2-Methylquinolin-4-ol. Anthraniloyl-CoA + 2 Malonyl-CoA <=> 2-Methylquinolin-4-ol + 3 CO2 + 3 CoA (R12049, EC 2.3.1.-). Catalysed by acyl carrier protein: BOQ54_07585.
Indoleglycerol phosphate <=> Indole. Indoleglycerol phosphate <=> Indole + D-Glyceraldehyde 3-phosphate (R02340, EC 4.2.1.20). Catalysed by tryptophan synthase alpha chain: BOQ54_01000; tryptophan synthase beta chain: BOQ54_00995.
L-Methionine <=> S-Adenosyl-L-methionine. Orthophosphate + Diphosphate + S-Adenosyl-L-methionine <=> ATP + L-Methionine + H2O (R00177, EC 2.5.1.6). Catalysed by S-adenosylmethionine synthetase: BOQ54_00960.
N6-Hydroxy-L-lysine <=> N6-Acetyl-N6-hydroxy-L-lysine. Acetyl-CoA + N6-Hydroxy-L-lysine <=> CoA + N6-Acetyl-N6-hydroxy-L-lysine (R03168, EC 2.3.1.102). Catalysed by acetyl CoA:N6-hydroxylysine acetyl transferase: BOQ54_19195.
Prephenate <=> Phenylpyruvate. Prephenate <=> Phenylpyruvate + H2O + CO2 (R01373, EC 4.2.1.51). Catalysed by prephenate dehydratase: BOQ54_16120.
Phenylpyruvate <=> L-Phenylalanine. L-Phenylalanine + 2-Oxoglutarate <=> Phenylpyruvate + L-Glutamate (R00694, EC 2.6.1.1, 2.6.1.9). Catalysed by aspartate aminotransferase: BOQ54_13065, BOQ54_14705; histidinol-phosphate aminotransferase: BOQ54_02840.
L-Arogenate <=> L-Tyrosine. L-Arogenate + NAD+ <=> L-Tyrosine + CO2 + NADH + H+ (R00732, EC 1.3.1.43). Catalysed by cyclohexadieny/prephenate dehydrogenase: BOQ54_02835.
L-Arogenate <=> L-Phenylalanine. L-Arogenate <=> L-Phenylalanine + H2O + CO2 (R00691, EC 4.2.1.51). Catalysed by prephenate dehydratase: BOQ54_16120.
3-Dehydroshikimate <=> 3,4-Dihydroxybenzoate. 3-Dehydroshikimate <=> 3,4-Dihydroxybenzoate + H2O (R01627, EC 4.2.1.118). Catalysed by 3-dehydroshikimate dehydratase: BOQ54_16865.
L-Glutamate + L-Cysteine => gamma-L-Glutamyl-L-cysteine. ATP + L-Glutamate + L-Cysteine <=> ADP + Orthophosphate + gamma-L-Glutamyl-L-cysteine (R00894, EC 6.3.2.2). Catalysed by glutamate---cysteine ligase: BOQ54_05585.
trans,trans-Farnesyl diphosphate <=> di-trans,poly-cis-Undecaprenyl diphosphate. trans,trans-Farnesyl diphosphate + 8 Isopentenyl diphosphate <=> di-trans,poly-cis-Undecaprenyl diphosphate + 8 Diphosphate (R06447, EC 2.5.1.31). Catalysed by undecaprenyl diphosphate synthase: BOQ54_09220.
trans,trans-Farnesyl diphosphate <=> all-trans-Octaprenyl diphosphate. trans,trans-Farnesyl diphosphate + 5 Isopentenyl diphosphate <=> all-trans-Octaprenyl diphosphate + 5 Diphosphate (R09248, EC 2.5.1.90). Catalysed by octaprenyl-diphosphate synthase: BOQ54_05885.
Acyl-carrier protein + Malonyl-CoA <=> Malonyl-[acyl-carrier protein]. Malonyl-CoA + Acyl-carrier protein <=> CoA + Malonyl-[acyl-carrier protein] (R01626, EC 2.3.1.39). Catalysed by [acyl-carrier-protein] S-malonyltransferase: BOQ54_07575.
